One subsystem of Rhodosporidium toruloides-GEM_v1.3.0 (SysBioChalmers/MESBcourse), a genome-scale metabolic model of Rhodotorula toruloides NP11: 63 reactions and 20 genes.
The model file names no subsystems; reactions are grouped by the subsystem or pathway that their identifiers have in BiGG, VMH, KEGG or MetaCyc, so a group may be only a fragment of its pathway.

1. adenosylmethionine decarboxylase, EC 4.1.1.50
   8.93399 prot_M7XFN1 + H+ + S-adenosyl-L-methionine → CO2 + S-adenosylmethioninamine  (cytoplasm)
   Genes: RHTO_05506
   Note: Included by getModelFromHomology

2. spermidine synthase, EC 2.5.1.16
   1.05581 prot_M7XGU7 + putrescine + S-adenosylmethioninamine → 5'-S-methyl-5'-thioadenosine + H+ + spermidine  (cytoplasm)
   Genes: RHTO_04540
   Note: Included by getModelFromHomology

3. spermine synthase, EC 2.5.1.22
   0.748967 prot_M7XGU7 + S-adenosylmethioninamine + spermidine → 5'-S-methyl-5'-thioadenosine + H+ + spermine  (cytoplasm)
   Genes: RHTO_04540
   Note: Included by getModelFromHomology

4. poylamine oxidase, EC 1.5.3.17
   0.368597 prot_M7X5X1 + H2O + oxygen + spermine → 3-aminopropanal + hydrogen peroxide + spermidine  (cytoplasm)
   Genes: RHTO_05237
   Note: Identified from homology, manual curation

5. aldehyde dehydrogenase (acetylaldehyde, NAD), EC 1.2.1.5
   0.0910196 prot_M7WSZ7 [cytoplasm] + acetaldehyde [mitochondrion] + H2O [mitochondrion] + NAD [mitochondrion] → acetate [mitochondrion] + 2 H+ [mitochondrion] + NADH [mitochondrion]
   Genes: RHTO_02062
   Note: Included by getModelFromHomology

6. aldehyde dehydrogenase (acetylaldehyde, NAD), EC 1.2.1.5
   0.394855 prot_M7WN91 [cytoplasm] + acetaldehyde [mitochondrion] + H2O [mitochondrion] + NAD [mitochondrion] → acetate [mitochondrion] + 2 H+ [mitochondrion] + NADH [mitochondrion]
   Genes: RHTO_04310
   Note: Included by getModelFromHomology

7. aldehyde dehydrogenase (acetylaldehyde, NAD), EC 1.2.1.5
   0.445543 prot_M7X6W7 [cytoplasm] + acetaldehyde [mitochondrion] + H2O [mitochondrion] + NAD [mitochondrion] → acetate [mitochondrion] + 2 H+ [mitochondrion] + NADH [mitochondrion]
   Genes: RHTO_04425
   Note: Included by getModelFromHomology

8. aldehyde dehydrogenase (acetylaldehyde, NAD), EC 1.2.1.5
   0.420822 prot_M7WKL7 [cytoplasm] + acetaldehyde [mitochondrion] + H2O [mitochondrion] + NAD [mitochondrion] → acetate [mitochondrion] + 2 H+ [mitochondrion] + NADH [mitochondrion]
   Genes: RHTO_05838
   Note: Included by getModelFromHomology

9. aldehyde dehydrogenase (acetylaldehyde, NADP), EC 1.2.1.5
   0.0910196 prot_M7WSZ7 [cytoplasm] + acetaldehyde [mitochondrion] + H2O [mitochondrion] + NADP(+) [mitochondrion] → acetate [mitochondrion] + 2 H+ [mitochondrion] + NADPH [mitochondrion]
   Genes: RHTO_02062
   Note: Included by getModelFromHomology

10. aldehyde dehydrogenase (acetylaldehyde, NADP), EC 1.2.1.5
   0.394855 prot_M7WN91 [cytoplasm] + acetaldehyde [mitochondrion] + H2O [mitochondrion] + NADP(+) [mitochondrion] → acetate [mitochondrion] + 2 H+ [mitochondrion] + NADPH [mitochondrion]
   Genes: RHTO_04310
   Note: Included by getModelFromHomology

11. aldehyde dehydrogenase (acetylaldehyde, NADP), EC 1.2.1.5
   0.445543 prot_M7X6W7 [cytoplasm] + acetaldehyde [mitochondrion] + H2O [mitochondrion] + NADP(+) [mitochondrion] → acetate [mitochondrion] + 2 H+ [mitochondrion] + NADPH [mitochondrion]
   Genes: RHTO_04425
   Note: Included by getModelFromHomology

12. aldehyde dehydrogenase (acetylaldehyde, NADP), EC 1.2.1.5
   0.420822 prot_M7WKL7 [cytoplasm] + acetaldehyde [mitochondrion] + H2O [mitochondrion] + NADP(+) [mitochondrion] → acetate [mitochondrion] + 2 H+ [mitochondrion] + NADPH [mitochondrion]
   Genes: RHTO_05838
   Note: Included by getModelFromHomology

13. aldehyde dehydrogenase (indole-3-acetaldehyde, NAD), EC 1.2.1.5
   0.0910196 prot_M7WSZ7 [cytoplasm] + H2O [mitochondrion] + indol-3-ylacetaldehyde [mitochondrion] + NAD [mitochondrion] → 2 H+ [mitochondrion] + indole-3-acetate [mitochondrion] + NADH [mitochondrion]
   Genes: RHTO_02062
   Note: Included by getModelFromHomology

14. aldehyde dehydrogenase (indole-3-acetaldehyde, NAD), EC 1.2.1.5
   0.267458 prot_M7WN91 [cytoplasm] + H2O [mitochondrion] + indol-3-ylacetaldehyde [mitochondrion] + NAD [mitochondrion] → 2 H+ [mitochondrion] + indole-3-acetate [mitochondrion] + NADH [mitochondrion]
   Genes: RHTO_04310
   Note: Included by getModelFromHomology

15. aldehyde dehydrogenase (indole-3-acetaldehyde, NAD), EC 1.2.1.5
   0.301792 prot_M7X6W7 [cytoplasm] + H2O [mitochondrion] + indol-3-ylacetaldehyde [mitochondrion] + NAD [mitochondrion] → 2 H+ [mitochondrion] + indole-3-acetate [mitochondrion] + NADH [mitochondrion]
   Genes: RHTO_04425
   Note: Included by getModelFromHomology

16. aldehyde dehydrogenase (indole-3-acetaldehyde, NAD), EC 1.2.1.5
   0.285047 prot_M7WKL7 [cytoplasm] + H2O [mitochondrion] + indol-3-ylacetaldehyde [mitochondrion] + NAD [mitochondrion] → 2 H+ [mitochondrion] + indole-3-acetate [mitochondrion] + NADH [mitochondrion]
   Genes: RHTO_05838
   Note: Included by getModelFromHomology

17. aldehyde dehydrogenase (indole-3-acetaldehyde, NADP), EC 1.2.1.5
   0.0910196 prot_M7WSZ7 [cytoplasm] + H2O [mitochondrion] + indol-3-ylacetaldehyde [mitochondrion] + NADP(+) [mitochondrion] → 2 H+ [mitochondrion] + indole-3-acetate [mitochondrion] + NADPH [mitochondrion]
   Genes: RHTO_02062
   Note: Included by getModelFromHomology

18. aldehyde dehydrogenase (indole-3-acetaldehyde, NADP), EC 1.2.1.5
   0.267458 prot_M7WN91 [cytoplasm] + H2O [mitochondrion] + indol-3-ylacetaldehyde [mitochondrion] + NADP(+) [mitochondrion] → 2 H+ [mitochondrion] + indole-3-acetate [mitochondrion] + NADPH [mitochondrion]
   Genes: RHTO_04310
   Note: Included by getModelFromHomology

19. aldehyde dehydrogenase (indole-3-acetaldehyde, NADP), EC 1.2.1.5
   0.301792 prot_M7X6W7 [cytoplasm] + H2O [mitochondrion] + indol-3-ylacetaldehyde [mitochondrion] + NADP(+) [mitochondrion] → 2 H+ [mitochondrion] + indole-3-acetate [mitochondrion] + NADPH [mitochondrion]
   Genes: RHTO_04425
   Note: Included by getModelFromHomology

20. aldehyde dehydrogenase (indole-3-acetaldehyde, NADP), EC 1.2.1.5
   0.285047 prot_M7WKL7 [cytoplasm] + H2O [mitochondrion] + indol-3-ylacetaldehyde [mitochondrion] + NADP(+) [mitochondrion] → 2 H+ [mitochondrion] + indole-3-acetate [mitochondrion] + NADPH [mitochondrion]
   Genes: RHTO_05838
   Note: Included by getModelFromHomology

21. Aminobutyraldehyde dehydrogenase, EC 1.2.1.5
   0.0910196 prot_M7WSZ7 [cytoplasm] + 4-aminobutanal [mitochondrion] + H2O [mitochondrion] + NAD [mitochondrion] → gamma-aminobutyrate [mitochondrion] + 2 H+ [mitochondrion] + NADH [mitochondrion]
   Genes: RHTO_02062
   Note: Included by getModelFromHomology

22. Aminobutyraldehyde dehydrogenase, EC 1.2.1.5
   0.267458 prot_M7WN91 [cytoplasm] + 4-aminobutanal [mitochondrion] + H2O [mitochondrion] + NAD [mitochondrion] → gamma-aminobutyrate [mitochondrion] + 2 H+ [mitochondrion] + NADH [mitochondrion]
   Genes: RHTO_04310
   Note: Included by getModelFromHomology

23. Aminobutyraldehyde dehydrogenase, EC 1.2.1.5
   0.301792 prot_M7X6W7 [cytoplasm] + 4-aminobutanal [mitochondrion] + H2O [mitochondrion] + NAD [mitochondrion] → gamma-aminobutyrate [mitochondrion] + 2 H+ [mitochondrion] + NADH [mitochondrion]
   Genes: RHTO_04425
   Note: Included by getModelFromHomology

24. Aminobutyraldehyde dehydrogenase, EC 1.2.1.5
   0.285047 prot_M7WKL7 [cytoplasm] + 4-aminobutanal [mitochondrion] + H2O [mitochondrion] + NAD [mitochondrion] → gamma-aminobutyrate [mitochondrion] + 2 H+ [mitochondrion] + NADH [mitochondrion]
   Genes: RHTO_05838
   Note: Included by getModelFromHomology

25. arginase, EC 3.5.3.1
   0.00843051 prot_M7XGF4 + H2O + L-arginine → ornithine + urea  (cytoplasm)
   Genes: RHTO_05160
   Note: Included by getModelFromHomology

26. ornithine decarboxylase, EC 4.1.1.17
   0.205184 prot_M7XLS3 + H+ + ornithine → CO2 + putrescine  (cytoplasm)
   Genes: RHTO_05034
   Note: Included by getModelFromHomology

27. ornithine transaminase, EC 2.6.1.13
   435.594 prot_M7XAJ6 + 2-oxoglutarate + ornithine → L-glutamate + L-glutamic 5-semialdehyde  (cytoplasm)
   Genes: RHTO_02358
   Note: Included by getModelFromHomology

28. aspartate transaminase (reversible), EC 2.6.1.1
   0.0203673 prot_M7WZC3 + L-glutamate + oxaloacetate → 2-oxoglutarate + L-aspartate  (cytoplasm)
   Genes: RHTO_00425
   Note: Included by getModelFromHomology

29. aspartate transaminase, EC 2.6.1.1
   0.0257474 prot_M7WZC3 + 2-oxoglutarate + L-aspartate → L-glutamate + oxaloacetate  (cytoplasm)
   Genes: RHTO_00425
   Note: Included by getModelFromHomology

30. glutamate 5-kinase, EC 2.7.2.11
   0.845867 prot_M7XME8 + ATP + L-glutamate → ADP + L-gamma-glutamyl phosphate  (cytoplasm)
   Genes: RHTO_02811
   Note: Included by getModelFromHomology

31. glutamate-5-semialdehyde dehydrogenase, EC 1.2.1.41
   0.154165 prot_M7WDH6 + H+ + L-gamma-glutamyl phosphate + NADPH → L-glutamic 5-semialdehyde + NADP(+) + phosphate  (cytoplasm)
   Genes: RHTO_05993
   Note: Included by getModelFromHomology

32. L-glutamate 5-semialdehyde dehydratase
   0.684661 prot_standard + L-glutamic 5-semialdehyde → 1-pyrroline-5-carboxylate + H+ + H2O  (cytoplasm)
   Note: Identified by MENECO to produce biomass components

33. pyrroline-5-carboxylate reductase, EC 1.5.1.2
   0.00230514 prot_M7XH05 + 1-pyrroline-5-carboxylate + 2 H+ + NADPH → L-proline + NADP(+)  (cytoplasm)
   Genes: RHTO_04419
   Note: Included by getModelFromHomology

34. aldehyde dehydrogenase (acetaldehyde, NADP), EC 1.2.1.4
   18.9004 prot_M7WN91 + acetaldehyde + H2O + NADP(+) → acetate + 2 H+ + NADPH  (cytoplasm)
   Genes: RHTO_04310
   Note: Included by getModelFromHomology

35. aldehyde dehydrogenase (acetaldehyde, NADP), EC 1.2.1.4
   21.3267 prot_M7X6W7 + acetaldehyde + H2O + NADP(+) → acetate + 2 H+ + NADPH  (cytoplasm)
   Genes: RHTO_04425
   Note: Included by getModelFromHomology

36. aldehyde dehydrogenase (acetaldehyde, NADP), EC 1.2.1.4
   20.1433 prot_M7WKL7 + acetaldehyde + H2O + NADP(+) → acetate + 2 H+ + NADPH  (cytoplasm)
   Genes: RHTO_05838
   Note: Included by getModelFromHomology

37. aldehyde dehydrogenase (indole-3-acetaldehyde, NADP), EC 1.2.1.4
   3.13612 prot_M7WN91 + H2O + indol-3-ylacetaldehyde + NADP(+) → 2 H+ + indole-3-acetate + NADPH  (cytoplasm)
   Genes: RHTO_04310
   Note: Included by getModelFromHomology

38. aldehyde dehydrogenase (indole-3-acetaldehyde, NADP), EC 1.2.1.4
   3.53872 prot_M7X6W7 + H2O + indol-3-ylacetaldehyde + NADP(+) → 2 H+ + indole-3-acetate + NADPH  (cytoplasm)
   Genes: RHTO_04425
   Note: Included by getModelFromHomology

39. aldehyde dehydrogenase (indole-3-acetaldehyde, NADP), EC 1.2.1.4
   3.34237 prot_M7WKL7 + H2O + indol-3-ylacetaldehyde + NADP(+) → 2 H+ + indole-3-acetate + NADPH  (cytoplasm)
   Genes: RHTO_05838
   Note: Included by getModelFromHomology

40. 4-Aminobutyraldehyde:NAD+ oxidoreductase, EC 1.2.1.3
   4-aminobutanal + H2O + NADP(+) → gamma-aminobutyrate + 2 H+ + NADPH  (cytoplasm)
   Genes: RHTO0S_21e01882g
   Note: Included by getModelFromHomology

41. 4-Aminobutyraldehyde:NAD+ oxidoreductase (reversible), EC 1.2.1.3
   gamma-aminobutyrate + 2 H+ + NADPH → 4-aminobutanal + H2O + NADP(+)  (cytoplasm)
   Genes: RHTO0S_21e01882g
   Note: Included by getModelFromHomology

42. 4-aminobutanal:NAD+ 1-oxidoreductase; 4-aminobutyraldehyde:NAD+ oxidoreductase, EC 1.2.1.3
   4-aminobutanal + H2O + NAD → gamma-aminobutyrate + 2 H+ + NADH  (cytoplasm)
   Genes: RHTO0S_21e01882g
   Note: Included by getModelFromHomology

43. L-glutamate 5-semialdehyde dehydratase (reversible)
   0.684661 prot_standard + 1-pyrroline-5-carboxylate + H+ + H2O → L-glutamic 5-semialdehyde  (cytoplasm)
   Note: Identified by MENECO to produce biomass components

44. L-erythro-4-hydroxyglutamate:2-oxoglutarate aminotransferase, EC 2.6.1.1
   0.0423792 prot_M7WZC3 + 2-oxoglutarate + erythro-4-hydroxy-L-glutamic acid → 4-hydroxy-2-oxoglutarate + L-glutamate  (cytoplasm)
   Genes: RHTO_00425
   Note: Included by getModelFromHomology

45. cytosine deaminase, EC 3.5.4.1
   0.0275631 prot_M7WXR0 + cytosine + H+ + H2O → ammonium + uracil  (cytoplasm)
   Genes: RHTO_07998
   Note: Included by getModelFromHomology

46. L-hydroxyproline reductase (NADP), EC 1.5.1.2
   0.00230514 prot_M7XH05 + 1-pyrroline-3-hydroxy-5-carboxylic acid + 2 H+ + NADPH → L-proline + NADP(+)  (cytoplasm)
   Genes: RHTO_04419
   Note: Included by getModelFromHomology

47. 1-pyrroline-5-carboxylate dehydrogenase, EC 1.2.1.88
   0.669311 prot_M7XID1 [cytoplasm] + 1-pyrroline-5-carboxylate [mitochondrion] + 2 H2O [mitochondrion] + NAD [mitochondrion] → H+ [mitochondrion] + L-glutamate [mitochondrion] + NADH [mitochondrion]
   Genes: RHTO_07378
   Note: Included by getModelFromHomology

48. 1-pyrroline-5-carboxylate dehydrogenase (reversible), EC 1.2.1.88
   0.669311 prot_M7XID1 [cytoplasm] + H+ [mitochondrion] + L-glutamate [mitochondrion] + NADH [mitochondrion] → 1-pyrroline-5-carboxylate [mitochondrion] + 2 H2O [mitochondrion] + NAD [mitochondrion]
   Genes: RHTO_07378
   Note: Included by getModelFromHomology

49. aspartate transaminase, EC 2.6.1.1
   0.0194971 prot_M7XQ01 [cytoplasm] + L-glutamate [mitochondrion] + oxaloacetate [mitochondrion] → 2-oxoglutarate [mitochondrion] + L-aspartate [mitochondrion]
   Genes: RHTO_01027
   Note: Included by getModelFromHomology

50. L-erythro-4-hydroxyglutamate:2-oxoglutarate aminotransferase, EC 2.6.1.1
   0.0405685 prot_M7XQ01 [cytoplasm] + 2-oxoglutarate [mitochondrion] + erythro-4-hydroxy-L-glutamic acid [mitochondrion] → 4-hydroxy-2-oxoglutarate [mitochondrion] + L-glutamate [mitochondrion]
   Genes: RHTO_01027
   Note: Included by getModelFromHomology

51. 5-methylthio-5-deoxy-D-ribulose 1-phosphate dehydratase
   0.460404 prot_M7X5V2 + S-methyl-5-thio-D-ribulose 1-phosphate → 5-(methylsulfanyl)-2,3-dioxopentyl phosphate + H2O  (cytoplasm)
   Genes: RHTO_00134
   Note: Included by getModelFromHomology

52. 5-methylthioribose-1-phosphate isomerase
   1.84905 prot_M7XH40 + S-methyl-5-thio-alpha-D-ribose 1-phosphate → S-methyl-5-thio-D-ribulose 1-phosphate  (cytoplasm)
   Genes: RHTO_04459
   Note: Included by getModelFromHomology

53. 5-methylthioribose-1-phosphate isomerase (reversible)
   1.73161 prot_M7XH40 + S-methyl-5-thio-D-ribulose 1-phosphate → S-methyl-5-thio-alpha-D-ribose 1-phosphate  (cytoplasm)
   Genes: RHTO_04459
   Note: Included by getModelFromHomology

54. aspartate transaminase, EC 2.6.1.1
   0.0257474 prot_M7WZC3 [cytoplasm] + 2-oxoglutarate [peroxisome] + L-aspartate [peroxisome] → L-glutamate [peroxisome] + oxaloacetate [peroxisome]
   Genes: RHTO_00425
   Note: Included by getModelFromHomology

55. aspartate transaminase (reversible), EC 2.6.1.1
   0.0203673 prot_M7WZC3 [cytoplasm] + L-glutamate [peroxisome] + oxaloacetate [peroxisome] → 2-oxoglutarate [peroxisome] + L-aspartate [peroxisome]
   Genes: RHTO_00425
   Note: Included by getModelFromHomology

56. L-erythro-4-hydroxyglutamate:2-oxoglutarate aminotransferase, EC 2.6.1.1
   0.0423792 prot_M7WZC3 [cytoplasm] + 2-oxoglutarate [peroxisome] + erythro-4-hydroxy-L-glutamic acid [peroxisome] → 4-hydroxy-2-oxoglutarate [peroxisome] + L-glutamate [peroxisome]
   Genes: RHTO_00425
   Note: Included by getModelFromHomology

57. tyrosine transaminase, EC 2.6.1.1
   0.0203673 prot_M7WZC3 [cytoplasm] + 3-(4-hydroxyphenyl)pyruvate [peroxisome] + L-glutamate [peroxisome] → 2-oxoglutarate [peroxisome] + L-tyrosine [peroxisome]
   Genes: RHTO_00425
   Note: Included by getModelFromHomology

58. L-1-pyrroline-3-hydroxy-5-carboxylate dehydrogenase, EC 1.2.1.88
   0.669311 prot_M7XID1 [cytoplasm] + 1-pyrroline-3-hydroxy-5-carboxylic acid [mitochondrion] + 2 H2O [mitochondrion] + NAD [mitochondrion] → erythro-4-hydroxy-L-glutamic acid [mitochondrion] + H+ [mitochondrion] + NADH [mitochondrion]
   Genes: RHTO_07378
   Note: Included by getModelFromHomology

59. L-1-pyrroline-3-hydroxy-5-carboxylate dehydrogenase (reversible), EC 1.2.1.88
   0.669311 prot_M7XID1 [cytoplasm] + erythro-4-hydroxy-L-glutamic acid [mitochondrion] + H+ [mitochondrion] + NADH [mitochondrion] → 1-pyrroline-3-hydroxy-5-carboxylic acid [mitochondrion] + 2 H2O [mitochondrion] + NAD [mitochondrion]
   Genes: RHTO_07378
   Note: Included by getModelFromHomology

60. L-4-hydroxyglutamate semialdehyde dehydrogenase (reversible), EC 1.2.1.88
   0.669311 prot_M7XID1 [cytoplasm] + erythro-4-hydroxy-L-glutamic acid [mitochondrion] + 2 H+ [mitochondrion] + NADH [mitochondrion] → H2O [mitochondrion] + L-4-hydroxyglutamic semialdehyde [mitochondrion] + NAD [mitochondrion]
   Genes: RHTO_07378
   Note: Included by getModelFromHomology

61. L-4-hydroxyglutamate semialdehyde dehydrogenase, EC 1.2.1.88
   0.669311 prot_M7XID1 [cytoplasm] + H2O [mitochondrion] + L-4-hydroxyglutamic semialdehyde [mitochondrion] + NAD [mitochondrion] → erythro-4-hydroxy-L-glutamic acid [mitochondrion] + 2 H+ [mitochondrion] + NADH [mitochondrion]
   Genes: RHTO_07378
   Note: Included by getModelFromHomology

62. N4-Acetylaminobutanal:NAD+ oxidoreductase, EC 1.2.1.3
   H2O + NAD + N4-Acetylaminobutanal → 2 H+ + NADH + 4-Acetamidobutanoate  (cytoplasm)
   Genes: RHTO0S_21e01882g
   Note: Included by getModelFromHomology

63. N4-Acetylaminobutanal:NAD+ oxidoreductase (reversible), EC 1.2.1.3
   2 H+ + NADH + 4-Acetamidobutanoate → H2O + NAD + N4-Acetylaminobutanal  (cytoplasm)
   Genes: RHTO0S_21e01882g
   Note: Included by getModelFromHomology

Genes: RHTO_07378, RHTO_00134, RHTO_04459, RHTO_05506, RHTO_04310, RHTO_04425, RHTO_05838, RHTO_02062, RHTO_05160, RHTO_00425, RHTO_01027, RHTO_07998, RHTO_02811, RHTO_05993, RHTO_04419, RHTO_05034, RHTO_02358, RHTO_05237, RHTO_04540, RHTO0S_21e01882g

Subsystem: Arginine and proline metabolism